Pathway: Biosynthesis of cofactors - Lysobacter gummosus (part 1 of 2)
KEGG pathway lgu01240
Organism: Lysobacter gummosus (Prokaryotes > Bacteria > other Gammaproteobacteria > Lysobacter)
Derived from the reference map by orthology, which does not show that the pathway is active here.
Class: Pathway map

## Heme biosynthesis, plants and bacteria, glutamate => heme (module M00121, complete in this genome)
Step 1: L-Glutamate => L-Glutamyl-tRNA(Glu). tRNA(Glu) + L-Glutamate + ATP <=> L-Glutamyl-tRNA(Glu) + Diphosphate + AMP (R05578, EC 6.1.1.17). Catalysed by glutamyl-tRNA synthetase: gltX (LG3211_1380).
Step 2: L-Glutamyl-tRNA(Glu) => (S)-4-Amino-5-oxopentanoate. L-Glutamyl-tRNA(Glu) + NADPH + H+ <=> (S)-4-Amino-5-oxopentanoate + tRNA(Glu) + NADP+ (R04109, EC 1.2.1.70). Catalysed by glutamyl-tRNA reductase: hemA (LG3211_3793).
Step 3: (S)-4-Amino-5-oxopentanoate => 5-Aminolevulinate. 5-Aminolevulinate <=> (S)-4-Amino-5-oxopentanoate (R02272, EC 5.4.3.8). Catalysed by glutamate-1-semialdehyde 2,1-aminomutase: hemL (LG3211_0920).
Step 4: 5-Aminolevulinate => Porphobilinogen. 2 5-Aminolevulinate <=> Porphobilinogen + 2 H2O (R00036, EC 4.2.1.24). Catalysed by porphobilinogen synthase: LG3211_5078.
Step 5: Porphobilinogen => Hydroxymethylbilane. 4 Porphobilinogen + H2O <=> Hydroxymethylbilane + 4 Ammonia (R00084, EC 2.5.1.61). Catalysed by hydroxymethylbilane synthase: hemC (LG3211_4498).
Step 6: Hydroxymethylbilane => Uroporphyrinogen III. Hydroxymethylbilane <=> Uroporphyrinogen III + H2O (R03165, EC 4.2.1.75). Catalysed by uroporphyrinogen-III synthase: LG3211_0336.
Step 7: Uroporphyrinogen III => Coproporphyrinogen III. Uroporphyrinogen III <=> Coproporphyrinogen III + 4 CO2 (R03197, EC 4.1.1.37). Catalysed by uroporphyrinogen decarboxylase: hemE (LG3211_1173).
Step 8: Coproporphyrinogen III => Protoporphyrinogen IX. Coproporphyrinogen III + Oxygen <=> Protoporphyrinogen IX + 2 CO2 + 2 H2O (R03220, EC 1.3.3.3). Catalysed by coproporphyrinogen III oxidase: LG3211_5025. Alternatively: Coproporphyrinogen III + 2 S-Adenosyl-L-methionine <=> Protoporphyrinogen IX + 2 CO2 + 2 L-Methionine + 2 5'-Deoxyadenosine (R06895, EC 1.3.98.3). Catalysed by oxygen-independent coproporphyrinogen III oxidase: LG3211_2858.
Step 9: Protoporphyrinogen IX => Protoporphyrin. Protoporphyrinogen IX + 3 Acceptor <=> Protoporphyrin + 3 Reduced acceptor (R12605, EC 1.3.99.-). Catalysed by protoporphyrinogen IX oxidase: LG3211_1469.
Step 10: Protoporphyrin => Heme. Protoporphyrin + Fe2+ <=> Heme + 2 H+ (R00310, EC 4.98.1.1). Catalysed by protoporphyrin/coproporphyrin ferrochelatase: hemH (LG3211_5170).

## Cobalamin biosynthesis, cobyrinate a,c-diamide => cobalamin (module M00122, complete in this genome)
Step 1: Cob(II)yrinate a,c diamide => Adenosyl cobyrinate a,c diamide. 2 ATP + 2 Cob(II)yrinate a,c diamide + [Reduced NADPH---hemoprotein reductase] <=> 2 Triphosphate + 2 Adenosyl cobyrinate a,c diamide + [Oxidized NADPH---hemoprotein reductase] (R12184, EC 2.5.1.17). Catalysed by cob(I)alamin adenosyltransferase: LG3211_3888; cob(I)alamin adenosyltransferase: cobO (LG3211_4021).
Step 2: Adenosyl cobyrinate a,c diamide => Adenosyl cobyrinate hexaamide. Adenosyl cobyrinate a,c diamide + 4 L-Glutamine + 4 ATP + 4 H2O <=> Adenosyl cobyrinate hexaamide + 4 L-Glutamate + 4 Orthophosphate + 4 ADP (R05225, EC 6.3.5.10). Catalysed by adenosylcobyric acid synthase: cobQ (LG3211_4017).
Step 3: Adenosyl cobyrinate hexaamide => Adenosyl cobinamide. ATP + Adenosyl cobyrinate hexaamide + (R)-1-Aminopropan-2-ol <=> ADP + Orthophosphate + Adenosyl cobinamide (R07302, EC 6.3.1.10). Catalysed by cobalamin biosynthesis protein CobC: LG3211_4018; adenosylcobinamide-phosphate synthase: cobD (LG3211_4019).
Step 4: Adenosyl cobinamide => Adenosyl cobinamide phosphate. Adenosyl cobinamide + ATP <=> Adenosyl cobinamide phosphate + ADP (R05221, EC 2.7.1.156). Catalysed by adenosylcobinamide kinase / adenosylcobinamide-phosphate guanylyltransferase: LG3211_4016. Alternatively: Adenosyl cobinamide + GTP <=> Adenosyl cobinamide phosphate + GDP (R06558, EC 2.7.1.156). Catalysed by adenosylcobinamide kinase / adenosylcobinamide-phosphate guanylyltransferase: LG3211_4016.
  Alternative to steps 3-4: Adenosyl cobyrinate hexaamide => Adenosyl cobinamide phosphate. Adenosyl cobyrinate hexaamide + D-1-Aminopropan-2-ol O-phosphate + ATP <=> Adenosyl cobinamide phosphate + ADP + Orthophosphate (R06529, EC 6.3.1.10). Catalysed by cobalamin biosynthesis protein CobC: LG3211_4018; adenosylcobinamide-phosphate synthase: cobD.
Step 5: Adenosyl cobinamide phosphate => Adenosine-GDP-cobinamide. Adenosyl cobinamide phosphate + GTP <=> Adenosine-GDP-cobinamide + Diphosphate (R05222, EC 2.7.7.62). Catalysed by adenosylcobinamide kinase / adenosylcobinamide-phosphate guanylyltransferase: LG3211_4016.
Step 6: New starting compound: Dimethylbenzimidazole => N1-(5-Phospho-alpha-D-ribosyl)-5,6-dimethylbenzimidazole. Nicotinate D-ribonucleotide + Dimethylbenzimidazole <=> Nicotinate + N1-(5-Phospho-alpha-D-ribosyl)-5,6-dimethylbenzimidazole + H+ (R04148, EC 2.4.2.21). Catalysed by nicotinate-nucleotide--dimethylbenzimidazole phosphoribosyltransferase: cobT (LG3211_4015).
Step 7: N1-(5-Phospho-alpha-D-ribosyl)-5,6-dimethylbenzimidazole => alpha-Ribazole. N1-(5-Phospho-alpha-D-ribosyl)-5,6-dimethylbenzimidazole + H2O <=> alpha-Ribazole + Orthophosphate (R04594, EC 3.1.3.73). Catalysed by alpha-ribazole phosphatase: LG3211_4014.
Step 8: Adenosine-GDP-cobinamide + alpha-Ribazole => Cobamide coenzyme. Cobamide coenzyme + GMP <=> Adenosine-GDP-cobinamide + alpha-Ribazole (R05223, EC 2.7.8.26). Catalysed by adenosylcobinamide-GDP ribazoletransferase: cobS (LG3211_4013).

## Riboflavin biosynthesis, plants and bacteria, GTP => riboflavin/FMN/FAD (module M00125, complete in this genome)
Step 1: GTP => 2,5-Diamino-6-(5-phospho-D-ribosylamino)pyrimidin-4(3H)-one. GTP + 4 H2O <=> Formate + 2,5-Diamino-6-(5-phospho-D-ribosylamino)pyrimidin-4(3H)-one + 2 Orthophosphate (R00425, EC 3.5.4.25). Catalysed by 3,4-dihydroxy 2-butanone 4-phosphate synthase / GTP cyclohydrolase II: ribB (LG3211_4097).
Step 2: 2,5-Diamino-6-(5-phospho-D-ribosylamino)pyrimidin-4(3H)-one => 5-Amino-6-(5'-phosphoribosylamino)uracil. 2,5-Diamino-6-(5-phospho-D-ribosylamino)pyrimidin-4(3H)-one + H2O <=> 5-Amino-6-(5'-phosphoribosylamino)uracil + Ammonia (R03459, EC 3.5.4.26). Catalysed by diaminohydroxyphosphoribosylaminopyrimidine deaminase / 5-amino-6-(5-phosphoribosylamino)uracil reductase: ribD (LG3211_4100).
Step 3: 5-Amino-6-(5'-phosphoribosylamino)uracil => 5-Amino-6-(5'-phospho-D-ribitylamino)uracil. 5-Amino-6-(5'-phospho-D-ribitylamino)uracil + NADP+ <=> 5-Amino-6-(5'-phosphoribosylamino)uracil + NADPH + H+ (R03458, EC 1.1.1.193). Catalysed by diaminohydroxyphosphoribosylaminopyrimidine deaminase / 5-amino-6-(5-phosphoribosylamino)uracil reductase: ribD.
Step 4: 5-Amino-6-(5'-phospho-D-ribitylamino)uracil => 5-Amino-6-(1-D-ribitylamino)uracil. 5-Amino-6-(5'-phospho-D-ribitylamino)uracil + H2O <=> 5-Amino-6-(1-D-ribitylamino)uracil + Orthophosphate (R07280, EC 3.1.3.104). Catalysed by FMN hydrolase / 5-amino-6-(5-phospho-D-ribitylamino)uracil phosphatase: LG3211_4411.
Step 5: New starting compound: D-Ribulose 5-phosphate => L-3,4-Dihydroxybutan-2-one 4-phosphate. D-Ribulose 5-phosphate <=> L-3,4-Dihydroxybutan-2-one 4-phosphate + Formate (R07281, EC 4.1.99.12). Catalysed by 3,4-dihydroxy 2-butanone 4-phosphate synthase / GTP cyclohydrolase II: ribB.
Step 6: 5-Amino-6-(1-D-ribitylamino)uracil + L-3,4-Dihydroxybutan-2-one 4-phosphate => 6,7-Dimethyl-8-(D-ribityl)lumazine. 5-Amino-6-(1-D-ribitylamino)uracil + L-3,4-Dihydroxybutan-2-one 4-phosphate <=> 6,7-Dimethyl-8-(D-ribityl)lumazine + 2 H2O + Orthophosphate (R04457, EC 2.5.1.78). Catalysed by 6,7-dimethyl-8-ribityllumazine synthase: ribH (LG3211_4096).
Step 7: 6,7-Dimethyl-8-(D-ribityl)lumazine => Riboflavin. 2 6,7-Dimethyl-8-(D-ribityl)lumazine <=> Riboflavin + 5-Amino-6-(1-D-ribitylamino)uracil (R00066, EC 2.5.1.9). Catalysed by riboflavin synthase: ribE (LG3211_4098).
Step 8: Riboflavin => FMN. ATP + Riboflavin <=> ADP + FMN (R00549, EC 2.7.1.26). Catalysed by riboflavin kinase / FMN adenylyltransferase: ribF (LG3211_3256).
Step 9: FMN => FAD. ATP + FMN <=> Diphosphate + FAD (R00161, EC 2.7.7.2). Catalysed by riboflavin kinase / FMN adenylyltransferase: ribF.

## Siroheme biosynthesis, glutamyl-tRNA => siroheme (module M00846, complete in this genome)
Step 1: L-Glutamyl-tRNA(Glu) => (S)-4-Amino-5-oxopentanoate. Reaction R04109 (hemA), as in step 2 of module M00121.
Step 2: (S)-4-Amino-5-oxopentanoate => 5-Aminolevulinate. Reaction R02272 (hemL), as in step 3 of module M00121.
Step 3: 5-Aminolevulinate => Porphobilinogen. Reaction R00036 (LG3211_5078), as in step 4 of module M00121.
Step 4: Porphobilinogen => Hydroxymethylbilane. Reaction R00084 (hemC), as in step 5 of module M00121.
Step 5: Hydroxymethylbilane => Uroporphyrinogen III. Reaction R03165 (LG3211_0336), as in step 6 of module M00121.
Step 6: Uroporphyrinogen III => Precorrin 2. 2 S-Adenosyl-L-methionine + Uroporphyrinogen III <=> 2 S-Adenosyl-L-homocysteine + Precorrin 2 (R03194, EC 2.1.1.107). Catalysed by uroporphyrin-III C-methyltransferase / precorrin-2 dehydrogenase / sirohydrochlorin ferrochelatase: cysG (LG3211_1274); uroporphyrin-III C-methyltransferase: cobA (LG3211_2493); uroporphyrin-III C-methyltransferase: LG3211_0335.
Step 7: Precorrin 2 => Sirohydrochlorin. Precorrin 2 + NAD+ <=> Sirohydrochlorin + NADH + H+ (R03947, EC 1.3.1.76). Catalysed by uroporphyrin-III C-methyltransferase / precorrin-2 dehydrogenase / sirohydrochlorin ferrochelatase: cysG; precorrin-2 dehydrogenase: LG3211_2500.
Step 8: Sirohydrochlorin => Siroheme. Siroheme + 2 H+ <=> Fe2+ + Sirohydrochlorin (R02864, EC 4.99.1.4). Catalysed by uroporphyrin-III C-methyltransferase / precorrin-2 dehydrogenase / sirohydrochlorin ferrochelatase: cysG.

## Tetrahydrofolate biosynthesis, GTP => THF (module M00126, complete in this genome)
Step 1: GTP => Formamidopyrimidine nucleoside triphosphate. GTP + H2O <=> Formamidopyrimidine nucleoside triphosphate (R00428, EC 3.5.4.16). Catalysed by GTP cyclohydrolase IA: folE (LG3211_5219); GTP cyclohydrolase IB: LG3211_1875.
Step 2: Formamidopyrimidine nucleoside triphosphate => 2,5-Diaminopyrimidine nucleoside triphosphate. Formamidopyrimidine nucleoside triphosphate + H2O <=> 2,5-Diaminopyrimidine nucleoside triphosphate + Formate (R05046, EC 3.5.4.16). Catalysed by GTP cyclohydrolase IA: folE; GTP cyclohydrolase IB: LG3211_1875.
Step 3: 2,5-Diaminopyrimidine nucleoside triphosphate <=> 2,5-Diamino-6-(5'-triphosphoryl-3',4'-trihydroxy-2'-oxopentyl)-amino-4-oxopyrimidine (R05048, EC 3.5.4.16). Catalysed by GTP cyclohydrolase IA: folE; GTP cyclohydrolase IB: LG3211_1875.
Step 4: 2,5-Diamino-6-(5'-triphosphoryl-3',4'-trihydroxy-2'-oxopentyl)-amino-4-oxopyrimidine => 7,8-Dihydroneopterin 3'-triphosphate. 7,8-Dihydroneopterin 3'-triphosphate + H2O <=> 2,5-Diamino-6-(5'-triphosphoryl-3',4'-trihydroxy-2'-oxopentyl)-amino-4-oxopyrimidine (R04639, EC 3.5.4.16). Catalysed by GTP cyclohydrolase IA: folE; GTP cyclohydrolase IB: LG3211_1875.
Step 5: 7,8-Dihydroneopterin 3'-triphosphate => Dihydroneopterin phosphate. Reaction R04638. No gene is listed for this step.
Step 6: Dihydroneopterin phosphate => 7,8-Dihydroneopterin. Reaction R04621. No gene is listed for this step.
  Alternative to steps 5-6: 7,8-Dihydroneopterin 3'-triphosphate => 7,8-Dihydroneopterin. 7,8-Dihydroneopterin 3'-triphosphate + 3 H2O <=> 7,8-Dihydroneopterin + 3 Orthophosphate (R04620, EC 3.1.3.1). Catalysed by alkaline phosphatase: akp3 (LG3211_1470), alpP (LG3211_4357); alkaline phosphatase D: LG3211_2439.
Step 7: 7,8-Dihydroneopterin => 6-(Hydroxymethyl)-7,8-dihydropterin. 7,8-Dihydroneopterin <=> Glycolaldehyde + 6-(Hydroxymethyl)-7,8-dihydropterin (R03504, EC 4.1.2.25). Catalysed by 7,8-dihydroneopterin aldolase/epimerase/oxygenase: folB (LG3211_0501).
Step 8: 6-(Hydroxymethyl)-7,8-dihydropterin => 6-Hydroxymethyl-7,8-dihydropterin diphosphate. ATP + 6-(Hydroxymethyl)-7,8-dihydropterin <=> AMP + 6-Hydroxymethyl-7,8-dihydropterin diphosphate (R03503, EC 2.7.6.3). Catalysed by 2-amino-4-hydroxy-6-hydroxymethyldihydropteridine diphosphokinase: LG3211_3019, folK (LG3211_3169).
Step 9: From the product of step 7: 6-(Hydroxymethyl)-7,8-dihydropterin => Dihydropteroate. 6-(Hydroxymethyl)-7,8-dihydropterin + 4-Aminobenzoate <=> Dihydropteroate + H2O (R03066, EC 2.5.1.15). Catalysed by dihydropteroate synthase: folP (LG3211_1532).
Step 10: From the product of step 8: 6-Hydroxymethyl-7,8-dihydropterin diphosphate => Dihydropteroate. 6-Hydroxymethyl-7,8-dihydropterin diphosphate + 4-Aminobenzoate <=> Diphosphate + Dihydropteroate (R03067, EC 2.5.1.15). Catalysed by dihydropteroate synthase: folP.
Step 11: Dihydropteroate => Dihydrofolate. ATP + Dihydropteroate + L-Glutamate <=> ADP + Orthophosphate + Dihydrofolate (R02237, EC 6.3.2.12, 6.3.2.17). Catalysed by dihydrofolate synthase / folylpolyglutamate synthase: folC (LG3211_1372).
Step 12: Dihydrofolate <=> Tetrahydrofolate. Tetrahydrofolate + NAD+ <=> Dihydrofolate + NADH + H+ (R00936, EC 1.5.1.3). Catalysed by dihydrofolate reductase: dhfrIII (LG3211_3899). Alternatively: Tetrahydrofolate + NADP+ <=> Dihydrofolate + NADPH + H+ (R00939, EC 1.5.1.3). Catalysed by dihydrofolate reductase: dhfrIII.

## Pyrimidine ribonucleotide biosynthesis, UMP => UDP/UTP,CDP/CTP (module M00052, complete in this genome)
Step 1: UMP <=> UDP. ATP + UMP <=> ADP + UDP (R00158, EC 2.7.4.22). Catalysed by uridylate kinase: pyrH (LG3211_3317).
Step 2: UDP <=> UTP. ATP + UDP <=> ADP + UTP (R00156, EC 2.7.4.6). Catalysed by nucleoside-diphosphate kinase: LG3211_2897.
Step 3: UTP => CTP. ATP + UTP + Ammonia <=> ADP + Orthophosphate + CTP (R00571, EC 6.3.4.2). Catalysed by CTP synthase: pyrG (LG3211_1505). Alternatively: ATP + UTP + L-Glutamine + H2O <=> ADP + Orthophosphate + CTP + L-Glutamate (R00573, EC 6.3.4.2). Catalysed by CTP synthase: pyrG.
Step 4: CTP <=> CDP. ATP + CDP <=> ADP + CTP (R00570, EC 2.7.4.6). Catalysed by nucleoside-diphosphate kinase: LG3211_2897.

## Coenzyme A biosynthesis, pantothenate => CoA (module M00120, complete in this genome)
Step 1: Pantothenate => D-4'-Phosphopantothenate. ATP + Pantothenate <=> ADP + D-4'-Phosphopantothenate (R03018, EC 2.7.1.33). Catalysed by type III pantothenate kinase: coaX (LG3211_4268).
Step 2: D-4'-Phosphopantothenate => (R)-4'-Phosphopantothenoyl-L-cysteine. CTP + D-4'-Phosphopantothenate + L-Cysteine <=> CMP + Diphosphate + (R)-4'-Phosphopantothenoyl-L-cysteine (R04231, EC 6.3.2.5). Catalysed by phosphopantothenoylcysteine decarboxylase / phosphopantothenate---cysteine ligase: coaBC (LG3211_0440).
Step 3: (R)-4'-Phosphopantothenoyl-L-cysteine => Pantetheine 4'-phosphate. (R)-4'-Phosphopantothenoyl-L-cysteine <=> Pantetheine 4'-phosphate + CO2 (R03269, EC 4.1.1.36). Catalysed by phosphopantothenoylcysteine decarboxylase / phosphopantothenate---cysteine ligase: coaBC.
Step 4: Pantetheine 4'-phosphate => Dephospho-CoA. ATP + Pantetheine 4'-phosphate <=> Diphosphate + Dephospho-CoA (R03035, EC 2.7.7.3). Catalysed by pantetheine-phosphate adenylyltransferase: coaD (LG3211_3475).
Step 5: Dephospho-CoA => CoA. ATP + Dephospho-CoA <=> ADP + CoA (R00130, EC 2.7.1.24). Catalysed by dephospho-CoA kinase: coaE (LG3211_4064).

## Biotin biosynthesis, pimeloyl-ACP/CoA => biotin (module M00123, complete in this genome)
Step 1: Pimeloyl-[acyl-carrier protein] => 8-Amino-7-oxononanoate. Pimeloyl-[acyl-carrier protein] + L-Alanine <=> 8-Amino-7-oxononanoate + Acyl-carrier protein + CO2 (R10124, EC 2.3.1.47). Catalysed by 8-amino-7-oxononanoate synthase: bioF (LG3211_5226).
Step 2: New starting compound: Pimeloyl-CoA => 8-Amino-7-oxononanoate. Pimeloyl-CoA + L-Alanine <=> 8-Amino-7-oxononanoate + CoA + CO2 (R03210, EC 2.3.1.47). Catalysed by 8-amino-7-oxononanoate synthase: bioF.
Step 3: 8-Amino-7-oxononanoate => 7,8-Diaminononanoate. S-Adenosyl-L-methionine + 8-Amino-7-oxononanoate <=> S-Adenosyl-4-methylthio-2-oxobutanoate + 7,8-Diaminononanoate (R03231, EC 2.6.1.62). Catalysed by adenosylmethionine---8-amino-7-oxononanoate aminotransferase: bioA (LG3211_3922).
Step 4: 7,8-Diaminononanoate => Dethiobiotin. ATP + 7,8-Diaminononanoate + CO2 <=> ADP + Orthophosphate + Dethiobiotin (R03182, EC 6.3.3.3). Catalysed by dethiobiotin synthetase: bioD (LG3211_0755).
Step 5: Dethiobiotin => Biotin. Dethiobiotin + Sulfur donor + 2 S-Adenosyl-L-methionine + 2 e- + 2 H+ <=> Biotin + 2 L-Methionine + 2 5'-Deoxyadenosine (R01078, EC 2.8.1.6). Catalysed by biotin synthase: bioB (LG3211_5227).

## Molybdenum cofactor biosynthesis, GTP => molybdenum cofactor (module M00880, complete in this genome)
Step 1: GTP => (8S)-3',8-Cyclo-7,8-dihydroguanosine 5'-triphosphate. GTP + S-Adenosyl-L-methionine + Reduced acceptor <=> (8S)-3',8-Cyclo-7,8-dihydroguanosine 5'-triphosphate + 5'-Deoxyadenosine + L-Methionine + Acceptor (R09394, EC 4.1.99.22). Catalysed by GTP 3',8-cyclase: moaA (LG3211_1706).
Step 2: (8S)-3',8-Cyclo-7,8-dihydroguanosine 5'-triphosphate => Precursor Z. (8S)-3',8-Cyclo-7,8-dihydroguanosine 5'-triphosphate + H2O <=> Precursor Z + Diphosphate (R11372, EC 4.6.1.17). Catalysed by cyclic pyranopterin monophosphate synthase: moaC (LG3211_1708).
Step 3: Precursor Z => Molybdopterin. Precursor Z + 2 Thiocarboxy-[sulfur-carrier protein] <=> Molybdopterin + 2 Sulfur-carrier protein (R09395, EC 2.8.1.12). Catalysed by molybdopterin synthase catalytic subunit: LG3211_1710.
Step 4: Molybdopterin => Adenylated molybdopterin. ATP + Molybdopterin <=> Diphosphate + Adenylated molybdopterin (R09726, EC 2.7.7.75). Catalysed by molybdopterin adenylyltransferase: moaB (LG3211_3798).
Step 5: Adenylated molybdopterin => Molybdoenzyme molybdenum cofactor. Adenylated molybdopterin + Molybdate <=> Molybdoenzyme molybdenum cofactor + AMP + H2O (R09735, EC 2.10.1.1). Catalysed by molybdopterin molybdotransferase: LG3211_2889.

## Adenine ribonucleotide biosynthesis, IMP => ADP,ATP (module M00049, complete in this genome)
Step 1: IMP => N6-(1,2-Dicarboxyethyl)-AMP. GTP + IMP + L-Aspartate <=> GDP + Orthophosphate + N6-(1,2-Dicarboxyethyl)-AMP (R01135, EC 6.3.4.4). Catalysed by adenylosuccinate synthase: purA (LG3211_1542).
Step 2: N6-(1,2-Dicarboxyethyl)-AMP => AMP. N6-(1,2-Dicarboxyethyl)-AMP <=> Fumarate + AMP (R01083, EC 4.3.2.2). Catalysed by adenylosuccinate lyase: purB (LG3211_2715).
Step 3: AMP => ADP. ATP + AMP <=> 2 ADP (R00127, EC 2.7.4.3). Catalysed by adenylate kinase: adk (LG3211_0909).
Step 4: ADP => ATP. ATP + NDP <=> ADP + Nucleoside triphosphate (R00331, EC 2.7.4.6). Catalysed by nucleoside-diphosphate kinase: LG3211_2897.

## Lipoic acid biosynthesis, plants and bacteria, octanoyl-ACP => dihydrolipoyl-E2/H (module M00881, complete in this genome)
Step 1: Octanoyl-[acp] => [Lipoyl-carrier protein E2]-N6-octanoyl-L-lysine. Octanoyl-[acp] + Lipoyl-carrier protein E2 <=> [Lipoyl-carrier protein E2]-N6-octanoyl-L-lysine + Acyl-carrier protein (R12427, EC 2.3.1.181). Catalysed by lipoyl(octanoyl) transferase: lipB (LG3211_4431).
Step 2: [Lipoyl-carrier protein E2]-N6-octanoyl-L-lysine => Enzyme N6-(dihydrolipoyl)lysine. [Lipoyl-carrier protein E2]-N6-octanoyl-L-lysine + [Fe-S] cluster scaffold protein carrying a [4Fe-4S]2+ cluster + 2 S-Adenosyl-L-methionine + 2 Reduced [2Fe-2S] ferredoxin + 8 H+ <=> Enzyme N6-(dihydrolipoyl)lysine + [Fe-S] cluster scaffold protein + 2 Hydrogen sulfide + 4 Fe2+ + 2 L-Methionine + 2 5'-Deoxyadenosine + 2 Oxidized [2Fe-2S] ferredoxin (R12423, EC 2.8.1.8). Catalysed by lipoyl synthase: lipA (LG3211_4430).
Step 3: From the substrate of step 1: Octanoyl-[acp] => [Glycine cleavage system H]-N6-octanoyl-L-lysine. Octanoyl-[acp] + Glycine cleavage system H <=> [Glycine cleavage system H]-N6-octanoyl-L-lysine + Acyl-carrier protein (R12428, EC 2.3.1.181). Catalysed by lipoyl(octanoyl) transferase: lipB.
Step 4: [Glycine cleavage system H]-N6-octanoyl-L-lysine => Dihydrolipoylprotein. [Glycine cleavage system H]-N6-octanoyl-L-lysine + [Fe-S] cluster scaffold protein carrying a [4Fe-4S]2+ cluster + 2 S-Adenosyl-L-methionine + 2 Reduced [2Fe-2S] ferredoxin + 8 H+ <=> Dihydrolipoylprotein + [Fe-S] cluster scaffold protein + 2 Hydrogen sulfide + 4 Fe2+ + 2 L-Methionine + 2 5'-Deoxyadenosine + 2 Oxidized [2Fe-2S] ferredoxin (R12424, EC 2.8.1.8). Catalysed by lipoyl synthase: lipA.

## Glutathione biosynthesis, glutamate => glutathione (module M00118, complete in this genome)
Step 1: L-Glutamate => gamma-L-Glutamyl-L-cysteine. ATP + L-Glutamate + L-Cysteine <=> ADP + Orthophosphate + gamma-L-Glutamyl-L-cysteine (R00894, EC 6.3.2.2). Catalysed by glutamate---cysteine ligase: LG3211_0535.
Step 2: gamma-L-Glutamyl-L-cysteine => Glutathione. ATP + gamma-L-Glutamyl-L-cysteine + Glycine <=> ADP + Orthophosphate + Glutathione (R00497, EC 6.3.2.3). Catalysed by glutathione synthase: gshB (LG3211_3939).

## Pimeloyl-ACP biosynthesis, BioC-BioH pathway, malonyl-ACP => pimeloyl-ACP (module M00572, partly present)
Step 1: Malonyl-[acyl-carrier protein] => Malonyl-[acp] methyl ester. S-Adenosyl-L-methionine + Malonyl-[acyl-carrier protein] <=> S-Adenosyl-L-homocysteine + Malonyl-[acp] methyl ester (R09543, EC 2.1.1.197). Catalysed by malonyl-CoA O-methyltransferase: LG3211_5223.
Step 2: Malonyl-[acp] methyl ester => 3-Ketoglutaryl-[acp] methyl ester. Malonyl-[acp] methyl ester + Malonyl-[acyl-carrier protein] <=> 3-Ketoglutaryl-[acp] methyl ester + CO2 + Acyl-carrier protein (R10115, EC 2.3.1.179, 2.3.1.41). Catalysed by 3-oxoacyl-[acyl-carrier-protein] synthase I: LG3211_5049; 3-oxoacyl-[acyl-carrier-protein] synthase II: fabF (LG3211_1739).
Step 3: 3-Ketoglutaryl-[acp] methyl ester => 3-Hydroxyglutaryl-[acp] methyl ester. 3-Ketoglutaryl-[acp] methyl ester + NADPH + H+ <=> 3-Hydroxyglutaryl-[acp] methyl ester + NADP+ (R10116, EC 1.1.1.100). Catalysed by 3-oxoacyl-[acyl-carrier protein] reductase: LG3211_0726, fabG (LG3211_1737), LG3211_2237, LG3211_2655, LG3211_4471, LG3211_5054.
Step 4: 3-Hydroxyglutaryl-[acp] methyl ester => Enoylglutaryl-[acp] methyl ester. 3-Hydroxyglutaryl-[acp] methyl ester <=> Enoylglutaryl-[acp] methyl ester + H2O (R10117, EC 4.2.1.59). Catalysed by 3-hydroxyacyl-[acyl-carrier-protein] dehydratase: fabZ (LG3211_3329), LG3211_5060.
Step 5: Enoylglutaryl-[acp] methyl ester => Glutaryl-[acp] methyl ester. Reaction R10118. No gene is listed for this step.
